Model Exported from COBRA Toolbox (hongzhonglu/yeast_GEM_multi_omics_analysis): Terpenoid backbone biosynthesis
Organism: Saccharomyces cerevisiae S288C
21 reactions and 11 genes.

1. cis-prenyltransferase step 01
   farnesyl diphosphate + isopentenyl diphosphate => diphosphate + geranylgeranyl diphosphate  (cytoplasm)
   Genes: RER2 [YBR002C] or SRT1 [YMR101C]

2. cis-prenyltransferase step 03
   isopentenyl diphosphate + pentaprenyl diphosphate => diphosphate + hexaprenyl diphosphate  (cytoplasm)
   Genes: RER2 [YBR002C] or SRT1 [YMR101C]

3. cis-prenyltransferase step 04
   hexaprenyl diphosphate + isopentenyl diphosphate => diphosphate + heptaprenyl diphosphate  (cytoplasm)
   Genes: RER2 [YBR002C] or SRT1 [YMR101C]

4. cis-prenyltransferase step 05
   heptaprenyl diphosphate + isopentenyl diphosphate => diphosphate + octaprenyl diphosphate  (cytoplasm)
   Genes: RER2 [YBR002C] or SRT1 [YMR101C]

5. cis-prenyltransferase step 06
   isopentenyl diphosphate + octaprenyl diphosphate => diphosphate + nonaprenyl diphosphate  (cytoplasm)
   Genes: RER2 [YBR002C] or SRT1 [YMR101C]

6. cis-prenyltransferase step 07
   isopentenyl diphosphate + nonaprenyl diphosphate => decaprenyl diphosphate + diphosphate  (cytoplasm)
   Genes: RER2 [YBR002C] or SRT1 [YMR101C]

7. cis-prenyltransferase step 08
   decaprenyl diphosphate + isopentenyl diphosphate => diphosphate + undecaprenyl diphosphate  (cytoplasm)
   Genes: RER2 [YBR002C] or SRT1 [YMR101C]

8. cis-prenyltransferase step 09
   isopentenyl diphosphate + undecaprenyl diphosphate => diphosphate + dodecaprenyl diphosphate  (cytoplasm)
   Genes: RER2 [YBR002C] or SRT1 [YMR101C]

9. cis-prenyltransferase step 10
   dodecaprenyl diphosphate + isopentenyl diphosphate => diphosphate + tridecaprenyl diphosphate  (cytoplasm)
   Genes: RER2 [YBR002C] or SRT1 [YMR101C]

10. cis-prenyltransferase step 11
   isopentenyl diphosphate + tridecaprenyl diphosphate => diphosphate + tetradecaprenyl diphosphate  (cytoplasm)
   Genes: RER2 [YBR002C] or SRT1 [YMR101C]

11. cis-prenyltransferase step 12
   isopentenyl diphosphate + tetradecaprenyl diphosphate => diphosphate + pentadecaprenyl diphosphate  (cytoplasm)
   Genes: RER2 [YBR002C] or SRT1 [YMR101C]

12. cis-prenyltransferase step 13
   isopentenyl diphosphate + pentadecaprenyl diphosphate => diphosphate + hexadecaprenyl diphosphate  (cytoplasm)
   Genes: RER2 [YBR002C] or SRT1 [YMR101C]

13. hydroxymethylglutaryl CoA reductase
   3-hydroxy-3-methylglutaryl-CoA + 2 H+ + 2 NADPH => (R)-mevalonate + CoA + 2 NADP(+)  (cytoplasm)
   Genes: HMG2 [YLR450W] or HMG1 [YML075C]
   Note: alternative MetaNetX ID MNXR100659 (PR #220)

14. mevalonate kinase (atp)
   (R)-mevalonate + ATP => (R)-5-phosphomevalonic acid + ADP + H+  (cytoplasm)
   Genes: ERG12 [YMR208W]

15. phosphomevalonate kinase
   (R)-5-phosphomevalonic acid + ATP => (R)-5-diphosphomevalonic acid + ADP  (cytoplasm)
   Genes: ERG8 [YMR220W]

16. mevalonate pyrophoshate decarboxylase
   (R)-5-diphosphomevalonic acid + ATP => ADP + CO2 + isopentenyl diphosphate + phosphate  (cytoplasm)
   Genes: MVD1 [YNR043W]

17. dimethylallyltranstransferase
   isopentenyl diphosphate + prenyl diphosphate(3-) => diphosphate + geranyl diphosphate  (cytoplasm)
   Genes: ERG20 [YJL167W]

18. geranyltranstransferase
   geranyl diphosphate + isopentenyl diphosphate => farnesyl diphosphate + diphosphate  (cytoplasm)
   Genes: ERG20 [YJL167W]

19. isopentenyl-diphosphate D-isomerase
   isopentenyl diphosphate <=> prenyl diphosphate(3-)  (cytoplasm)
   Genes: IDI1 [YPL117C]

20. hydroxymethylglutaryl CoA synthase
   acetoacetyl-CoA + acetyl-CoA + H2O => 3-hydroxy-3-methylglutaryl-CoA + CoA + H+  (cytoplasm)
   Genes: ERG13 [YML126C]

21. S-Adenosyl-L-methionine:protein-C-terminal-S-farnesyl-L-cysteine O-methyltransferase
   S-adenosyl-L-methionine + Protein C-terminal S-farnesyl-L-cysteine <=> S-adenosyl-L-homocysteine + Protein C-terminal S-farnesyl-L-cysteine methyl ester  (cytoplasm)
   Genes: STE14 [YDR410C]
   Note: added after new annotation (PR #142)

Genes: RER2, SRT1, ERG20, HMG2, HMG1, ERG13, IDI1, ERG12, MVD1, ERG8, STE14